One subsystem of KBase model GCF_000183745.1, a genome-scale metabolic model of Oceanithermus profundus DSM 14977: 14 reactions and 43 genes.
The model file names no subsystems; reactions are grouped by the subsystem or pathway that their identifiers have in BiGG, VMH, KEGG or MetaCyc, so a group may be only a fragment of its pathway.

- H2O [cytosol] + ATP [cytosol] + Cbl [extracellular space] => ADP [cytosol] + Phosphate [cytosol] + H+ [cytosol] + Cbl [cytosol]. Cob(1)alamin transport via ABC system (EC 3.6.3.33), encoded by OCEPR_RS01940.
- H2O [cytosol] + ATP [cytosol] + Glycerol-3-phosphate [extracellular space] => ADP [cytosol] + Phosphate [cytosol] + H+ [cytosol] + Glycerol-3-phosphate [cytosol]. ATP phosphohydrolase (glycerol-3-phosphate-importing) (EC 3.6.3.20, 7.6.2.j), encoded by (OCEPR_RS00370 and OCEPR_RS00450 and OCEPR_RS05730 and OCEPR_RS02065) or OCEPR_RS02075 or (OCEPR_RS00365 and OCEPR_RS02070).
- H2O [cytosol] + ATP [cytosol] + L-Leucine [extracellular space] => ADP [cytosol] + Phosphate [cytosol] + H+ [cytosol] + L-Leucine [cytosol]. nonpolar-amino-acid-transporting ATPase (EC 3.6.3.22), encoded by (OCEPR_RS06110 and OCEPR_RS04420) or OCEPR_RS11075 or (OCEPR_RS04430 and OCEPR_RS06120 and OCEPR_RS11050) or (OCEPR_RS11060 and OCEPR_RS04425 and OCEPR_RS06135) or (OCEPR_RS06125 and OCEPR_RS04435 and OCEPR_RS11070) or OCEPR_RS06115.
- H2O [cytosol] + ATP [cytosol] + Spermidine [extracellular space] => ADP [cytosol] + Phosphate [cytosol] + H+ [cytosol] + Spermidine [cytosol]. spermidine transport via ABC system (EC 3.6.3.31), encoded by OCEPR_RS04975 and OCEPR_RS04970 and OCEPR_RS04965 and OCEPR_RS04980.
- H2O [cytosol] + ATP [cytosol] + Putrescine [extracellular space] => ADP [cytosol] + Phosphate [cytosol] + H+ [cytosol] + Putrescine [cytosol]. putrescine transport via ABC system (EC 3.6.3.31), encoded by OCEPR_RS04975 and OCEPR_RS04965 and OCEPR_RS04970 and OCEPR_RS04980.
- H2O [cytosol] + ATP [cytosol] + Amylotriose [extracellular space] => ADP [cytosol] + Phosphate [cytosol] + H+ [cytosol] + Amylotriose [cytosol]. ATP phosphohydrolase (disaccharide-importing) (EC 3.6.3.18), encoded by OCEPR_RS02520 and OCEPR_RS03025 and OCEPR_RS03030 and OCEPR_RS02510 and OCEPR_RS02515 and OCEPR_RS03020 and OCEPR_RS00445.
- H2O [cytosol] + ATP [cytosol] + Maltose [extracellular space] => ADP [cytosol] + Phosphate [cytosol] + H+ [cytosol] + Maltose [cytosol]. Maltose-ABC transport (EC 3.6.3.18, 3.6.3.19, 3.A.1.1.-), encoded by OCEPR_RS02520 and OCEPR_RS03025 and OCEPR_RS03030 and OCEPR_RS02515 and OCEPR_RS02510 and OCEPR_RS03020 and OCEPR_RS00445.
- Mn2+ [extracellular space] + H+ [extracellular space] => Mn2+ [cytosol] + H+ [cytosol]. manganese transport in via proton symport (EC 2.A.55.-.-), encoded by OCEPR_RS00220.
- H2O [cytosol] + ATP [cytosol] + D-Ribose [extracellular space] => ADP [cytosol] + Phosphate [cytosol] + H+ [cytosol] + D-Ribose [cytosol]. monosaccharide-transporting ATPase (EC 3.6.3.17), encoded by OCEPR_RS01815 and OCEPR_RS06815 and OCEPR_RS00600 and OCEPR_RS00605 and OCEPR_RS01820 and OCEPR_RS06810 and OCEPR_RS00595 and OCEPR_RS06805.
- H2O [cytosol] + ATP [cytosol] + Maltohexaose [extracellular space] => ADP [cytosol] + Phosphate [cytosol] + H+ [cytosol] + Maltohexaose [cytosol]. maltohexaose transport via ABC system, encoded by (OCEPR_RS03025 and OCEPR_RS02515) or (OCEPR_RS03030 and OCEPR_RS02520 and OCEPR_RS00445) or (OCEPR_RS03020 and OCEPR_RS02510).
- H2O [cytosol] + ATP [cytosol] + L-Isoleucine [extracellular space] => ADP [cytosol] + Phosphate [cytosol] + H+ [cytosol] + L-Isoleucine [cytosol]. nonpolar-amino-acid-transporting ATPase (EC 3.6.3.22), encoded by (OCEPR_RS06110 and OCEPR_RS04420) or OCEPR_RS11075 or (OCEPR_RS04430 and OCEPR_RS06120 and OCEPR_RS11050) or (OCEPR_RS11060 and OCEPR_RS04425 and OCEPR_RS06135) or (OCEPR_RS11070 and OCEPR_RS06125 and OCEPR_RS04435).
- H2O [cytosol] + ATP [cytosol] + L-Valine [extracellular space] => ADP [cytosol] + Phosphate [cytosol] + H+ [cytosol] + L-Valine [cytosol]. nonpolar-amino-acid-transporting ATPase (EC 3.6.3.22), encoded by (OCEPR_RS06110 and OCEPR_RS04420) or OCEPR_RS11075 or (OCEPR_RS04430 and OCEPR_RS06120 and OCEPR_RS11050) or (OCEPR_RS11060 and OCEPR_RS04425 and OCEPR_RS06135) or (OCEPR_RS06125 and OCEPR_RS04435 and OCEPR_RS11070).
- H2O [cytosol] + ATP [cytosol] + Thiamin [extracellular space] => ADP [cytosol] + Phosphate [cytosol] + H+ [cytosol] + Thiamin [cytosol]. thiamine transport via ABC system (EC 7.6.2.p), encoded by OCEPR_RS02180 and OCEPR_RS02185.
- D-Glucose [extracellular space] + Phosphoenolpyruvate [cytosol] => Pyruvate [cytosol] + D-glucose-6-phosphate [cytosol]. D-glucose transport via PEP:Pyr PTS, no gene assigned.

Genes: OCEPR_RS01940, OCEPR_RS00370, OCEPR_RS00450, OCEPR_RS05730, OCEPR_RS02065, OCEPR_RS02075, OCEPR_RS00365, OCEPR_RS02070, OCEPR_RS06110, OCEPR_RS04420, OCEPR_RS11075, OCEPR_RS04430, OCEPR_RS06120, OCEPR_RS11050, OCEPR_RS11060, OCEPR_RS04425, OCEPR_RS06135, OCEPR_RS06125, OCEPR_RS04435, OCEPR_RS11070, OCEPR_RS06115, OCEPR_RS04975, OCEPR_RS04970, OCEPR_RS04965, OCEPR_RS04980, OCEPR_RS02520, OCEPR_RS03025, OCEPR_RS03030, OCEPR_RS02510, OCEPR_RS02515, OCEPR_RS03020, OCEPR_RS00445, OCEPR_RS00220, OCEPR_RS01815, OCEPR_RS06815, OCEPR_RS00600, OCEPR_RS00605, OCEPR_RS01820, OCEPR_RS06810, OCEPR_RS00595, OCEPR_RS06805, OCEPR_RS02180, OCEPR_RS02185

Subsystem: Transport, Inner Membrane